One subsystem of Prevotella_copri (ChildrenGutMicrobialGEMs), a genome-scale metabolic model of an organism that the file does not name: 8 reactions.

- NADP + Isocitrate <=> H+ + Oxalosuccinate + NADPH in the cyrosol. Isocitrate:NADP+ oxidoreductase (decarboxylating) (EC 1.1.1.42), no gene assigned.
- H+ + Oxalosuccinate => CO2 + 2-Oxoglutarate in the cyrosol. Oxalosuccinate:NADP+ oxidoreductase (decarboxylating) (EC 1.1.1.42), no gene assigned.
- L-Malate + NAD <=> H+ + Oxaloacetate + NADH in the cyrosol. (S)-malate:NAD+ oxidoreductase (EC 1.1.1.299), no gene assigned.
- H2O + Oxaloacetate + Acetyl-CoA => H+ + CoA + Citrate in the cyrosol. Citrate oxaloacetate-lyase ((pro-3S)-CH2COO- -> acetyl-CoA) (EC 2.3.3.1), no gene assigned.
- Citrate <=> H2O + cis-Aconitate in the cyrosol. citrate hydro-lyase (EC 4.2.1.3), no gene assigned.
- Isocitrate <=> H2O + cis-Aconitate in the cyrosol. isocitrate hydro-lyase (EC 4.2.1.3), no gene assigned.
- L-Malate <=> Fumarate + H2O in the cyrosol. (S)-Malate hydro-lyase (EC 4.2.1.2), no gene assigned.
- ADP + Phosphate + Succinyl-CoA => ATP + CoA + Succinate in the cyrosol. Succinate:CoA ligase (ADP-forming) (EC 6.2.1.4), encoded by unknown gene.

Subsystem: Citrate cycle (TCA cycle)